Glutathione metabolism in Desulfurococcus mucosus (strain ATCC 35584 / DSM 2162 / JCM 9187 / O7/1)
Subsystem of Path2Models BMID000000141869, a genome-scale metabolic model of Desulfurococcus mucosus (strain ATCC 35584 / DSM 2162 / JCM 9187 / O7/1). It holds 7 reactions and 5 genes.
The model assigns no subsystems; reactions are grouped by the KEGG pathway of their KEGG reaction, so a group may be only a fragment of its pathway. Arrows are two-way because the pipeline did not curate directions.

- H(+) + 5'-S-methyl-5'-thioadenosine + spermine(4+) ⇌ spermidine(3+) + S-adenosylmethioninaminium in the intracellular. S-adenosylmethioninamine:spermidine 3-aminopropyltransferase (EC 2.5.1.16, 2.5.1.22), encoded by DESMU_RS03475. KEGG R02869.
- H(+) + spermidine(3+) + 5'-S-methyl-5'-thioadenosine ⇌ putrescine + S-adenosylmethioninaminium in the intracellular. S-adenosylmethioninamine:putrescine 3-aminopropyltransferase (EC 2.5.1.16), encoded by DESMU_RS03475 or MetaCyc_GHQE_701_MONOMER. KEGG R01920.
- H(+) + 5'-S-methyl-5'-thioadenosine + aminopropylcadaverine ⇌ S-adenosylmethioninaminium + cadaverine in the intracellular. S-adenosylmethioninamine:cadaverine 3-aminopropyltransferase (EC 2.5.1.16), encoded by DESMU_RS03475. KEGG R08359.
- H2O + R-S-Glutathione ⇌ H(+) + R-S-Cysteinylglycine + L-glutamate in the intracellular. (5-Glutamyl)-peptide:amino-acid 5-glutamyltransferase (EC 2.3.2.2), encoded by DESMU_RS04965. KEGG R03916.
- H2O + glutathione ⇌ L-cysteinylglycine + L-glutamate in the intracellular. glutathione gamma-glutamylaminopeptidase (EC 2.3.2.2, 3.4.11.4, 3.4.19.13), encoded by DESMU_RS04965. KEGG R00494.
- H(+) + an L-amino acid + glutathione ⇌ 5-L-glutamyl amino acid + L-cysteinylglycine in the intracellular. glutathione:L-amino-acid 5-glutamyltransferase (EC 2.3.2.2), encoded by DESMU_RS04965 or MetaCyc_GHQE_1005_MONOMER. KEGG R01262.
- CO(2) + D-ribulose 5-phosphate(2-) + NADPH ⇌ 6-phosphonatooxy-D-gluconate + NADP(+) in the intracellular. 6-phospho-D-gluconate:NADP+ 2-oxidoreductase (decarboxylating) (EC 1.1.1.-, 1.1.1.44), encoded by MetaCyc_GHQE_405_MONOMER. KEGG R01528.

Genes: DESMU_RS03475, MetaCyc_GHQE_701_MONOMER, DESMU_RS04965, MetaCyc_GHQE_1005_MONOMER, MetaCyc_GHQE_405_MONOMER